De Novo Triacylglycerol Biosynthesis TG(8:0/12:0/18:0) (SMP0101234, PW102274)

Organism: Mus musculus
Category: Metabolic

Summary:
A triglyceride (TG, triacylglycerol, TAG, or triacylglyceride) is an ester derived from glycerol and three fatty acids. Triglycerides are the main constituents of body fat in humans and other animals, as well as vegetable fat. They are also present in the blood to enable the bidirectional transference of adipose fat and blood glucose from the liver, and are a major component of human skin oils (Wikipedia). De novo biosynthesis of triglycerides is also known as the phosphatidic acid pathway, and it is mainly associated with the liver and adipose tissue. All membrane-localized enzymes are coloured dark green in the image. First, dihydroxyacetone phosphate (or glycerone phosphate) from glycolysis is used by the cytosolic enzyme glycerol-3-phosphate dehydrogenase [NAD(+)] to synthesize sn-glycerol 3-phosphate. Second, the mitochondrial outer membrane enzyme glycerol-3-phosphate acyltransferase esterifies an acyl-group to the sn-1 position of sn-glycerol 3-phosphate to form 1-acyl-sn-glycerol 3-phosphate (lysophosphatidic acid or LPA). The next three steps are localized to the endoplasmic reticulum membrane. The enzyme 1-acyl-sn-glycerol-3-phosphate acyltransferase converts LPA into phosphatidic acid (1,2-diacyl-sn-glycerol 3-phosphate) by esterifying an acyl-group to the sn-2 position of the glycerol backbone. Next, magnesium-dependent phosphatidate phosphatase catalyzes the conversion of phosphatidic acid into diacylglycerol. Last, the enzyme diacylglycerol O-acyltransferase synthesizes triacylglycerol from diacylglycerol and a fatty acyl-CoA.

Reactions:
1. NADH + Dihydroxyacetone phosphate + Hydrogen Ion => NAD + Glycerol 3-phosphate; catalyst: Glycerol-3-phosphate dehydrogenase [NAD(+)], cytoplasmic (Gpd1)
2. Octanoyl-CoA + Glycerol 3-phosphate => Coenzyme A + LPA(8:0/0:0); catalyst: Glycerol-3-phosphate acyltransferase 1, mitochondrial (Gpam)
3. Transport: LPA(8:0/0:0) [Mitochondrial Outer Membrane] => LPA(8:0/0:0) [Endoplasmic Reticulum Membrane]
4. LPA(8:0/0:0) + Lauroyl-CoA => Coenzyme A + PA(8:0/12:0); catalyst: 1-acyl-sn-glycerol-3-phosphate acyltransferase beta (Agpat2)
5. PA(8:0/12:0) + Water => DG(8:0/12:0/0:0) + Phosphate; catalyst: Phosphatidate phosphatase LPIN1 (Lpin1)
6. Stearoyl-CoA + DG(8:0/12:0/0:0) => Coenzyme A + TG(8:0/12:0/18:0); catalyst: Diacylglycerol O-acyltransferase 1 (Dgat1)

Linked pathways:
Glycolysis via Dihydroxyacetone phosphate

Proteins:
Diacylglycerol O-acyltransferase 1 (Dgat1, Q9Z2A7); Glycerol-3-phosphate acyltransferase 1, mitochondrial (Gpam, Q61586); Phosphatidate phosphatase LPIN1 (Lpin1, Q91ZP3); 1-acyl-sn-glycerol-3-phosphate acyltransferase beta (Agpat2, Q8K3K7); Glycerol-3-phosphate dehydrogenase [NAD(+)], cytoplasmic (Gpd1, P13707)

Metabolites:
Coenzyme A; DG(8:0/12:0/0:0); Dihydroxyacetone phosphate; Glycerol 3-phosphate; Hydrogen Ion; LPA(8:0/0:0); Lauroyl-CoA; NAD; NADH; Octanoyl-CoA; PA(8:0/12:0); Phosphate; Stearoyl-CoA; TG(8:0/12:0/18:0); Water